Generated by homology with MetaCyc database (JunGeng/Microbiota-D3): Reactions with no subsystem (part 1 of 2)
Organism: Intestinibacter bartlettii DSM 16795
259 reactions and 287 genes.

1. lactate racemase, EC 5.1.2.1
   (S)-lactate <=> (R)-lactate  (system)
   Genes: NQ514_RS04380 [WP_007286131.1] or NQ514_RS09890 [WP_007287702.1] or larA [WP_039906198.1]

2. 25S rRNA (cytosine2870-C5)-methyltransferase, EC 2.1.1.310
   16S rRNA cytosine + S-Adenosyl-L-methionine => tRNA containing 5-methylcytosine + S-adenosyl-L-homocysteine + H+  (system)
   Genes: NQ514_RS13385 [WP_007286423.1]

3. hydroxylamine reductase, EC 1.7.99.1
   A(H2) + hydroxylamine + H+ => ammonium + an oxidized electron carrier + H2O  (system)
   Genes: hcp [WP_007286070.1] or hcp [WP_007287527.1]

4. tRNA (5-methoxycarbonylmethoxyuridine)-ribose methyltransferase
   5-methoxycarbonylmethoxyU34-tRNA + S-Adenosyl-L-methionine => S-adenosyl-L-homocysteine + H+ + a 5-(methoxycarbonylmethoxy)-2'-O-methyluridine34 in tRNA  (system)
   Genes: trmL [WP_007286413.1]

5. tRNA threonylcarbamoyladenosine dehydratase
   ATP + N6-L-threonylcarbamoyladenine37-tRNAs => ADP + Cyclic-N6-threonylcarbamoyl-A37-tRNAs + H+ + phosphate  (system)
   Genes: NQ514_RS10535 [WP_007287839.1]

6. 2''-O-acetyl-ADP-ribose deacetylase
   2''-O-acetyl-ADP-ribose + H2O => acetate + ADP-D-ribose + H+  (system)
   Genes: NQ514_RS04375 [WP_007286132.1] or WP_039906583.1
   Evidence: PMID 21257746

7. methyl beta-D-glucoside 6-phosphate glucohydrolase, EC 3.2.1.86
   methyl beta-D-glucoside 6-phosphate + H2O => beta-D-glucose 6-phosphate + methanol  (system)
   Genes: NQ514_RS03580 [WP_007285525.1]

8. methanol:5-hydroxybenzimidazolylcobamide Co-methyltransferase, EC 2.1.1.90
   Coalpha-[alpha-(5-hydroxybenzimidazolyl)]-cobamide + methanol + H+ => Coalpha-[alpha-(5-hydroxybenzimidazolyl)]-Cobeta-methylcobamide + H2O  (system)
   Genes: NQ514_RS08260 [WP_007286938.1]

9. methanol-CoM methyltransferase
   coenzyme M + methanol <=> methyl-CoM + H2O  (system)
   Genes: NQ514_RS08260 [WP_007286938.1]

10. 23S rRNA m7G2069 methyltransferase, EC 2.1.1.264
   23S-rRNA-guanine-2069 + S-Adenosyl-L-methionine => 23S-rRNA-N7-methylguanine-2069 + S-adenosyl-L-homocysteine  (system)
   Genes: NQ514_RS08940 [WP_007286785.1]

11. (S)-NADHX dehydratase, EC 4.2.1.136
   ADP + (S)-NADHX => AMP + NADH + H+ + phosphate  (system)
   Genes: NQ514_RS11160 [WP_039906402.1]
   Evidence: PMID 21994945

12. dihydropyrimidine dehydrogenase, EC 1.3.1.1
   5,6-dihydrothymine + NAD+ <=> NADH + H+ + thymine  (system)
   Genes: NQ514_RS08770 [WP_007286822.1]

13. 4-hydroxythreonine kinase
   ATP + 4-hydroxy-L-threonine => 4-phosphooxy-L-threonine + ADP + H+  (system)
   Genes: thrB [WP_007287120.1]

14. inosine triphosphate pyrophosphatase, EC 3.6.1.66, 3.6.1.9
   ITP + H2O => IMP + diphosphate + H+  (system)
   Genes: rph [WP_007285463.1]

15. GTPase;GTP triphosphatase;GTP phosphatase;GTP phosphohydrolase;GTPase, ribosome-stimulated, EC 3.6.5.1, 3.6.5.2, 3.6.5.3, 3.6.5.4, 3.6.5.5, 3.6.5.6, 3.6.1.15
   GTP + H2O => GDP + H+ + phosphate  (system)
   Genes: selB [WP_007285438.1] or hflX [WP_007286314.1] or WP_007286426.1 or rsgA [WP_007286533.1] or typA [WP_007287111.1] or era [WP_007287803.1] or lepA [WP_007287827.1] or der [WP_022072132.1]

16. L-2-hydroxyglutarate oxidase
   (S)-2-hydroxyglutarate + oxygen => 2-oxoglutarate + hydrogen peroxide  (system)
   Genes: NQ514_RS08855 [WP_039906014.1]

17. arbutin 6-phosphate glucohydrolase;arbutin-6-phosphate glucohydrolase, EC 3.2.1.86
   arbutin-6-phosphate + H2O => beta-D-glucose 6-phosphate + hydroquinone  (system)
   Genes: NQ514_RS03580 [WP_007285525.1]

18. allothreonine acetaldehyde-lyase (glycine-forming)
   ALLO-THR => acetaldehyde + glycine  (system)
   Genes: glyA [WP_007287506.1]

19. FMN phosphatase, EC 3.1.3.102
   FMN + H2O => phosphate + riboflavin  (system)
   Genes: NQ514_RS13425 [WP_022071035.1]

20. galactoside O-acetyltransferase, EC 2.3.1.18
   acetyl-CoA + Beta-D-Galactosides => 6-Acetyl-Beta-D-Galactosides + CoA  (system)
   Genes: NQ514_RS02175 [WP_007285859.1] or NQ514_RS13515 [WP_007286449.1]

21. dTTP pyrophosphatase;dTTP pyrophosphohydrolase, EC 3.6.1.9
   dTTP + H2O => diphosphate + H+ + dTMP  (system)
   Genes: NQ514_RS05785 [WP_007286592.1]

22. purine nucleoside phosphoramidase
   GMP-N-epsilon-(N-alpha-acetyl lysine methyl ester) 5'-phosphoramidate + H2O => N-alpha-acetyl lysine methyl ester + GMP  (system)
   Genes: NQ514_RS10410 [WP_007287811.1]

23. serine endoprotease
   General-Protein-Substrates + H2O => 2 H+ + 2 C-terminal proteinogenic amino-acid residue  (system)
   Genes: htrA [WP_007285484.1]

24. fructose-6-phosphate aldolase
   beta-D-fructofuranose 6-phosphate <=> dihydroxyacetone + D-glyceraldehyde 3-phosphate  (system)
   Genes: fsa [WP_007287171.1] or NQ514_RS07000 [WP_007287206.1]

25. cysteine sulfinate desulfinase
   3-sulfino-L-alanine + H2O => L-alanine + H+ + sulfite  (system)
   Genes: NQ514_RS09300 [WP_007286710.1] or NQ514_RS08885 [WP_007286796.1] or NQ514_RS10310 [WP_007287791.1]

26. trans-aconitate 2-methyltransferase, EC 2.1.1.144
   trans-aconitate + S-Adenosyl-L-methionine => S-adenosyl-L-homocysteine + (E)-3-(methoxycarbonyl)pent-2-enedioate  (system)
   Genes: NQ514_RS03245 [WP_007285457.1]

27. glutathione exporter
   ATP + H2O => ADP + H+ + phosphate  (system)
   Genes: NQ514_RS08515 [WP_007286879.1]

28. xanthosine triphosphate pyrophosphatase, EC 3.6.1.66
   H2O + XTP => diphosphate + H+ + XMP  (system)
   Genes: rph [WP_007285463.1]

29. xanthosine-5'-phosphate:ammonia ligase (AMP-forming)
   ammonium + ATP + XMP => AMP + GMP + diphosphate + 2 H+  (system)
   Genes: guaA [WP_007285782.1]

30. deoxyinosine triphosphate pyrophosphatase, EC 3.6.1.66
   dITP + H2O => dIMP + diphosphate + H+  (system)
   Genes: rph [WP_007285463.1]

31. dihydropyrimidine dehydrogenase, EC 1.3.1.1
   5,6-dihydrouracil + NAD+ <=> NADH + H+ + uracil  (system)
   Genes: NQ514_RS08770 [WP_007286822.1]

32. D-tartrate dehydratase, EC 4.2.1.81
   D-tartrate <=> oxaloacetate + H2O  (system)
   Genes: NQ514_RS12020 [WP_007286156.1]

33. flavin transferase, EC 2.7.1.180
   FAD + -Thr- => AMP + Protein-flavinated-threonines  (system)
   Genes: NQ514_RS10550 [WP_007287843.1]
   Evidence: PMID 23558683

34. L-aspartate oxidase
   fumarate + L-aspartate => 2-iminosuccinate + H+ + succinate  (system)
   Genes: NQ514_RS01110 [WP_007285687.1]

35. diadenylate cyclase, EC 2.7.7.85
   2 ATP => cyclic di-3',5'-adenylate + 2 diphosphate  (system)
   Genes: disA [WP_007285343.1]

36. cyclic-di-AMP phosphodiesterase
   cyclic di-3',5'-adenylate + H2O => 5'-O-phosphonoadenylyl-(3'rarr5')-adenosine + H+  (system)
   Genes: NQ514_RS01300 [WP_007285224.1]

37. pApA hydrolase
   5'-O-phosphonoadenylyl-(3'rarr5')-adenosine + H2O => 2 AMP + H+  (system)
   Genes: WP_022072460.1

38. maltoheptaose glucosidase, EC 3.2.1.20
   maltoheptaose + H2O => D-Glucose + maltohexaose  (system)
   Genes: NQ514_RS11120 [WP_039906432.1]

39. transport and phosphorylation of D-glucopyranose;transport and phosphorylation of D-glucose;D-glucopyranose PTS permease, EC 2.7.1.199
   D-Glucose + Hpr-pi-phospho-L-histidines => D-glucose-6-phosphate + -His-  (system)
   Genes: NQ514_RS03575 [WP_039905231.1]

40. maltohexaose glucosidase, EC 3.2.1.20
   maltohexaose + H2O => D-Glucose + maltopentaose  (system)
   Genes: NQ514_RS11120 [WP_039906432.1]

41. maltopentaose glucosidase, EC 3.2.1.20
   maltopentaose + H2O => D-Glucose + maltotetraose  (system)
   Genes: NQ514_RS11120 [WP_039906432.1]

42. dGMP 5'-phosphate phosphohydrolase;dGMP phosphatase, EC 3.1.3.89
   dGMP + H2O => 2'-deoxyguanosine + phosphate  (system)
   Genes: surE [WP_007287517.1]
   Evidence: PMID 15489502

43. ammonium transporter
   =>
   Genes: NQ514_RS07175 [WP_007287169.1]

44. adenosine 3' nucleotidase;adenosine 3'-phosphate phosphohydrolase;3'AMP phosphatase, EC 3.1.3.6
   adenosine 3'-monophosphate + H2O => adenosine + phosphate  (system)
   Genes: surE [WP_007287517.1]
   Evidence: PMID 15489502

45. cytidine 3' nucleotidase;3'CMP phosphatase;cytidine 3'-phosphate phosphohydrolase, EC 3.1.3.6
   cytidine-3'-monophosphate + H2O => cytidine + phosphate  (system)
   Genes: surE [WP_007287517.1]
   Evidence: PMID 15489502

46. cytidine kinase, EC 2.7.1.213
   cytidine + GTP => CMP + GDP + H+  (system)
   Genes: udk [WP_007285455.1]

47. GTP:adenosylcobinamide phosphotransferase, EC 2.7.1.156
   adenosylcobinamide + GTP => adenosyl-cobinamide phosphate + GDP + H+  (system)
   Genes: cobU [WP_007286520.1]

48. hydroperoxylinolenate reductase
   13(S)-HPOTE + NADPH + H+ => 13(S)-HOT + NADP+ + H2O  (system)
   Genes: NQ514_RS10180 [WP_007287765.1] or NQ514_RS10190 [WP_007287767.1]
   Evidence: PMID 11418106

49. ATPase;ATP phosphatase;ATP triphosphatase, EC 3.6.1.15, 3.6.1.3
   ATP + H2O => ADP + H+ + phosphate  (system)
   Genes: ychF [WP_007287907.1]

50. aspartate racemase, EC 5.1.1.13
   L-aspartate => D-aspartate  (system)
   Genes: cuyB [WP_007287910.1]

51. undecaprenyl-pyrophosphoryl-MurNAc-(pentapeptide)-N-acetylglucosamine:D-aspartate ligase, EC 6.3.1.12
   ATP + D-aspartate + ditrans,octacis-undecaprenyldiphospho-N-acetyl-(N-acetyl-beta-D-glucosaminyl)muramoyl-L-alanyl-gamma-D-glutamyl-L-lysyl-D-alanyl-D-alanine => ADP + ditrans,octacis-undecaprenyldiphospho-N-acetyl-(N-acetylglucosaminyl)muramoyl-L-alanyl-gamma-D-glutamyl-N-(beta-D-asparatyl)-L-lysyl-D-alanyl-D-alanine + H+ + phosphate  (system)
   Genes: NQ514_RS10875 [WP_007287911.1]

52. nitrite reductase - NADH dependent, EC 1.7.1.15
   3 NADH + nitrite + 5 H+ => ammonium + 3 NAD+ + 2 H2O  (system)
   Genes: NQ514_RS02305 [WP_007285833.1]
   Evidence: PMID 4147887, 7030314, 6297458, 1435259

53. alcohol dehydrogenase, EC 1.1.1.1
   NAD+ + Primary-Alcohols <=> Aldehydes + NADH + H+  (system)
   Genes: adhE [WP_078687971.1]

54. NADPHX epimerase, EC 5.1.99.6
   (R)-NADPHX => (S)-NADPHX  (system)
   Genes: NQ514_RS11160 [WP_039906402.1]
   Evidence: PMID 21994945

55. (S)-NADPHX dehydratase, EC 4.2.1.136
   ADP + (S)-NADPHX => AMP + NADPH + H+ + phosphate  (system)
   Genes: NQ514_RS11160 [WP_039906402.1]
   Evidence: PMID 21994945

56. pyruvate formate lyase activating enzyme;Pfl-activating enzyme, EC 1.97.1.4
   -Gly- + Reduced-flavodoxins + S-Adenosyl-L-methionine => 5'-deoxyadenosine + FMNH + -Gly(.)- + L-methionine + H+  (system)
   Genes: pflA [WP_007286336.1]

57. UMP phosphatase;5'-nucleotidase;ribonucleoside monophosphate phosphohydrolase;nucleoside 5'-monophosphate phosphatase;5'-ribonucleotidase;pyrimidine nucleotidase, EC 3.1.3.5
   Ribonucleoside-Monophosphates + H2O => phosphate + Ribonucleosides  (system)
   Genes: surE [WP_007287517.1]

58. L-serine dehydratase;L-serine ammonia-lyase;serine deaminase;L-serine deaminase, EC 4.3.1.17
   L-serine => ammonium + pyruvate  (system)
   Genes: NQ514_RS03605 [WP_007285530.1] or ilvA [WP_022071398.1]

59. D-alanine transaminase
   D-alanine + pyridoxal 5'-phosphate <=> pyridoxamine 5'-phosphate + pyruvate  (system)
   Genes: glyA [WP_007287506.1]

60. 2,3-diaminopropionate ammonia-lyase, EC 4.3.1.15
   2-amino-3-ammoniopropanoate + H2O => 2 ammonium + pyruvate  (system)
   Genes: ygeX [WP_039905509.1]

61. DNA-AP site lyase, EC 4.2.99.18
   DNA containing an apurinic/apyrimidinic site => 3-terminal-unsaturated-sugars + 5-Phospho-terminated-DNAs + H+  (system)
   Genes: nth [WP_007286415.1]

62. DNA ligase, EC 6.5.1.6, 6.5.1.2
   3-Hydroxy-Terminated-DNAs + 5-Phospho-terminated-DNAs + NAD+ => AMP + DNA-N + beta-nicotinamide D-ribonucleotide + H+  (system)
   Genes: ligA [WP_007285462.1]

63. methionine aminopeptidase, EC 3.4.11.18
   Protein-With-N-Terminal-Met + H2O => L-methionine + N-Terminal amino acid  (system)
   Genes: map [WP_007285308.1] or NQ514_RS07560 [WP_007287089.1]

64. N-benzylformamide deformylase, EC 3.5.1.91
   N-benzylformamide + H2O <=> benzylamine + formate  (system)
   Genes: NQ514_RS11225 [WP_039906399.1]

65. peptide deformylase, EC 3.5.1.88
   (2S)-2-(formylamino)-4-(methylthio)butanoyl + H2O => formate + (2S)-2-ammonio-4-(methylsulfanyl)butanoyl  (system)
   Genes: def [WP_022072559.1]

66. (R)-2-hydroxyisocaproyl-CoA dehydratase activator
   2 ATP + 4Fe-4S+2 + Reduced-flavodoxins + 2 H2O => 2 ADP + FMNH + 3 H+ + 2 phosphate + 2-Hydroxyglutaryl-CoA-Dehydratases  (system)
   Genes: NQ514_RS12695 [WP_007286281.1]

67. muramoylpentapeptide carboxypeptidase;muramoyl pentapeptide carboxypeptidase, EC 3.4.17.8, 3.4.16.4
   UDP-N-acetyl-alpha-D-muramoyl-L-alanyl-gamma-D-glutamyl-meso-2,6-diaminopimeloyl-D-alanyl-D-alanine + H2O => D-alanine + UDP-N-acetylmuramoyl-L-alanyl-gamma-D-glutamyl-meso-2,6-diaminopimeloyl-D-alanine  (system)
   Genes: NQ514_RS09635 [WP_007286641.1] or NQ514_RS06675 [WP_007287270.1] or NQ514_RS10575 [WP_039906538.1]

68. D-alanyl-D-alanine carboxypeptidase, EC 3.4.16.4
   N-acetyl-muramoyl-(L-alanyl-gamma-D-glutamyl-L-lysyl-D-alanyl-D-alanine) + H2O <=> N-acetyl-muramoyl-(L-alanyl-gamma-D-glutamyl-L-lysyl-D-alanine) + D-alanine  (system)
   Genes: NQ514_RS09635 [WP_007286641.1] or NQ514_RS06675 [WP_007287270.1] or NQ514_RS10575 [WP_039906538.1]

69. D-alanyl-D-alanine carboxypeptidase, EC 3.4.16.4
   Nalpha,Nepsilon-diacetyl-lysyl-D-alanyl-D-alanine + H2O <=> Nalpha,Nepsilon-diacetyl-lysyl-D-alanine + D-alanine + H+  (system)
   Genes: NQ514_RS09635 [WP_007286641.1] or NQ514_RS06675 [WP_007287270.1] or NQ514_RS10575 [WP_039906538.1]

70. tripeptide aminopeptidase, EC 3.4.11.4
   L-amino acid tripeptide zwitterion + H2O => Amino-Acids-20 + DIPEPTIDES  (system)
   Genes: pepT [WP_007285975.1]

71. Dipeptidase 1;dehydropeptidase;Dipeptidase 2, EC 3.4.13.19
   DIPEPTIDES + H2O => 2 Amino-Acids-20  (system)
   Genes: NQ514_RS05325 [WP_039905495.1]

72. nonspecific dipeptidase, EC 3.4.13.18
   DIPEPTIDES + H2O => 2 Amino-Acids-20  (system)
   Genes: NQ514_RS13175 [WP_007286380.1] or NQ514_RS08875 [WP_007286799.1]

73. UDP-N-acetylmuramoyl-L-alanyl-D-glutamate--D-lysine ligase, EC 6.3.2.37
   ATP + D-lysine + UDP-N-acetyl-alpha-D-muramoyl-L-alanyl-D-glutamate => ADP + UDP-N-acetyl-alpha-D-muramoyl-L-alanyl-gamma-D-glutamyl-Nepsilon-D-lysine + H+ + phosphate  (system)
   Genes: NQ514_RS09445 [WP_007286681.1] or NQ514_RS10865 [WP_007287909.1]

74. biotin-ATP ligase, EC 6.3.4.15
   ATP + biotin + H+ => biotinyl-5'-adenylate + diphosphate  (system)
   Genes: NQ514_RS00510 [WP_039905164.1]

75. 3'-nucleotidase;nucleoside 3'-monophosphate phosphatase, EC 3.1.3.6
   3-Phosphomonucleotides + H2O => phosphate + Ribonucleosides  (system)
   Genes: surE [WP_007287517.1]

76. tRNA pseudouridine55 synthase, EC 5.4.99.25
   a tRNA uridine55 => a pseudouridine55 in tRNA  (system)
   Genes: truB [WP_007287252.1]

77. 23S rRNA pseudouridine1911/1915/1917 synthase, EC 5.4.99.23
   23S-rRNA-uridine1911-1915-1917 => 23S-rRNA-pseudouridine1911-1915-1917  (system)
   Genes: NQ514_RS05930 [WP_007286563.1] or NQ514_RS05385 [WP_039905489.1]

78. 23S rRNA pseudouridine2604 synthase, EC 5.4.99.21
   23S-rRNA-uridine2604 => 23S-rRNA-pseudouridine2604  (system)
   Genes: NQ514_RS07750 [WP_007287050.1]

79. 16S rRNA pseudouridine516 synthase, EC 5.4.99.19
   16S-rRNA-uridine516 => 16S-rRNA-pseudouridine516  (system)
   Genes: NQ514_RS13560 [WP_039905769.1]

80. purine triphosphate:adenosylcobinamide phosphotransferase;adenosylcobinamide kinase, EC 2.7.1.156
   adenosylcobinamide + NTP => adenosyl-cobinamide phosphate + H+ + NDP  (system)
   Genes: cobU [WP_007286520.1]

81. aspartatemdashtRNAAsx ligase, EC 6.1.1.23
   ASX-tRNAs + ATP + L-aspartate => AMP + ASPARTYL-ASX-TRNAS + diphosphate  (system)
   Genes: aspS [WP_039906039.1]

82. tRNA (adenine22-N1)-methyltransferase, EC 2.1.1.217
   S-Adenosyl-L-methionine + an adenine22 in tRNA => S-adenosyl-L-homocysteine + H+ + N1-methyladenine22 in tRNA  (system)
   Genes: WP_039906034.1

83. tRNA (cytidine-2'-O)-ribose methyltransferase, EC 2.1.1.207
   Cytidine-34-tRNAs + S-Adenosyl-L-methionine => 2-O-Methylcytidine-34-tRNAs + S-adenosyl-L-homocysteine + H+  (system)
   Genes: trmL [WP_007286413.1]

84. peptidyl-tRNA hydrolase, EC 3.1.1.29
   N-Substituted-Aminoacyl-tRNA + H2O => N-Substituted-Amino-Acids + H+ + an uncharged tRNA  (system)
   Genes: pth [WP_022070789.1]

85. N-hydroxyarylamine O-acetyltransferase, EC 2.3.1.118
   acetyl-CoA + N-hydroxyarylamine => CoA + N-acetoxyarylamine  (system)
   Genes: WP_007286299.1

86. tRNA (guanine37-N1)-methyltransferase;tRNA m1G37 methyltransferase, EC 2.1.1.228
   Guanine37-in-tRNA + S-Adenosyl-L-methionine => S-adenosyl-L-homocysteine + H+ + an N1-methylguanine37 in tRNA  (system)
   Genes: trmD [WP_007287296.1]

87. tRNA pseudouridine38-40 synthase, EC 5.4.99.12
   a tRNA uridine38-40 => a pseudouridine38-40 in tRNA  (system)
   Genes: truA [WP_007286790.1] or WP_154646027.1

88. tRNA-dihydrouridine synthase;tRNA-dihydrouridine16 synthase
   NADPH + H+ + a tRNA containing uridine => NADP+ + a tRNA containing 5,6-dihydrouridine  (system)
   Genes: dusB [WP_007285403.1]
   Evidence: PMID 11983710

89. tRNA (5-carboxymethylaminomethyluridine)-ribose methyltransferase, EC 2.1.1.207
   5-carbo-me-ami-me-ur-34-tRNALeu + S-Adenosyl-L-methionine => 5-CarboxyMeAmMe-2-O-MeU34-tRNALeu + S-adenosyl-L-homocysteine + H+  (system)
   Genes: trmL [WP_007286413.1]

90. selenite ABC transporter;selenite  ABC transporter
   ATP + H2O => ADP + H+ + phosphate  (system)
   Genes: NQ514_RS09560 [WP_007286656.1]

91. D-aminoacyl-tRNA deacylase, EC 3.1.1.96
   D-aminoacyl-tRNAs + H2O => D-Amino-Acids + H+ + an uncharged tRNA  (system)
   Genes: dtd [WP_007286257.1]

92. sulfate  ABC transporter;sulfate ABC transporter
   ATP + H2O => ADP + H+ + phosphate  (system)
   Genes: NQ514_RS09560 [WP_007286656.1]

93. diffusion of urea
   <=>
   Genes: NQ514_RS12520 [WP_007286246.1]

94. transport of phosphate, EC 7.3.2.1
   ATP + H2O => ADP + H+ + phosphate  (system)
   Genes: pstB [WP_007286095.1] or WP_078687978.1

95. lipid II flippase
   =>
   Genes: murJ [WP_007287444.1]

96. Transport of L-Ala-D-Glu-meso-A2pm
   ATP + H2O => ADP + H+ + phosphate  (system)
   Genes: NQ514_RS02995 [WP_007285692.1] or NQ514_RS02990 [WP_007285693.1] or NQ514_RS05290 [WP_007285944.1] or NQ514_RS09410 [WP_007286688.1] or NQ514_RS05285 [WP_039905497.1]

97. Na+ ABC efflux transporter, EC 7.2.2.4
   ATP + H2O => ADP + H+ + phosphate  (system)
   Genes: NQ514_RS01470 [WP_007285259.1] or NQ514_RS05105 [WP_007285982.1] or NQ514_RS13645 [WP_007286476.1] or NQ514_RS09535 [WP_007286661.1] or NQ514_RS11185 [WP_007287546.1]

98. tRNA cytosine32 2-sulfurtransferase
   ATP + 16S rRNA cytosine + C15812 + H+ + 2 Reduced-ferredoxins => 2-Thiocytosine-32-In-tRNAs + AMP + -Cys- + 2 Oxidized-ferredoxins + diphosphate  (system)
   Genes: NQ514_RS10230 [WP_007287775.1]

99. S-sulfanyl-[cysteine desulfurase]:[acceptor protein cysteine] sulfurtransferase;[cysteine desulfurase]-S-sulfanylcysteine:[acceptor protein]-cysteine sulfurtransferase
   C15812 + Unsulfurated-Sulfur-Acceptors <=> -Cys- + S-sulfanyl-[sulfur acceptor]  (system)
   Genes: nifS [WP_024038265.1]
   Evidence: PMID 12714048

100. protein methylthiotransferase, EC 2.8.4.4
   A(H2) + Asp(-) + 2 S-Adenosyl-L-methionine + S-sulfanyl-[sulfur acceptor] => S-adenosyl-L-homocysteine + an oxidized electron carrier + 5'-deoxyadenosine + L-methionine + 2 H+ + 3-(methylsulfanyl)-L-aspartate residue + Unsulfurated-Sulfur-Acceptors  (system)
   Genes: rimO [WP_007287241.1]

101. cysteine desulfurtrase;cysteine desulfurase;L-cysteine desulfurase, EC 2.8.1.7
   L-cysteine + Unsulfurated-Sulfur-Acceptors => L-alanine + S-sulfanyl-[sulfur acceptor]  (system)
   Genes: NQ514_RS12975 [WP_007286339.1] or NQ514_RS09300 [WP_007286710.1] or NQ514_RS08885 [WP_007286796.1] or NQ514_RS10310 [WP_007287791.1] or nifS [WP_024038265.1]

102. isopentenyl-adenosine tRNA methylthiolase, EC 2.8.4.3
   2-methylthio-N-dimethylallyladenosine37 in tRNA + A(H2) + 2 S-Adenosyl-L-methionine + S-sulfanyl-[sulfur acceptor] => S-adenosyl-L-homocysteine + an oxidized electron carrier + 5'-deoxyadenosine + 2-methylsulfanyl-N6-dimethylallyladenosine37 in tRNA + L-methionine + 2 H+ + Unsulfurated-Sulfur-Acceptors  (system)
   Genes: miaB [WP_007286794.1] or mtaB [WP_007287812.1]

103. 10-formyltetrahydrofolate:L-methionyl-tRNAfMet N-formyltransferase, EC 2.1.2.9
   FORMYL-THF-GLU-N + L-methionyl-tRNA(fMet) => N-formyl-L-methionyl-tRNA(fMet) + H+ + H4PteGlun  (system)
   Genes: fmt [WP_024037349.1]

104. transport of glutathione
   ATP + H2O => ADP + H+ + phosphate  (system)
   Genes: NQ514_RS03850 [WP_007285580.1] or nikC [WP_007285947.1] or NQ514_RS09420 [WP_007286686.1] or NQ514_RS09415 [WP_007286687.1] or opp1B [WP_039905500.1]

105. N-acetyl-D-galactosamine PTS;N-acetylglucosamine PTS permease;N-acetyl-D-glucosamine PTS permease, EC 2.7.1.193
   Hpr-pi-phospho-L-histidines + N-Acetyl-D-glucosamine => -His- + N-Acetyl-D-glucosamine 6-phosphate  (system)
   Genes: NQ514_RS05120 [WP_007285979.1]
   Evidence: PMID 17933912, 8969209

106. murein transpeptidase;peptidoglycan DD transpeptidase, EC 3.4.16.4
   2 a peptidoglycan dimer (meso-diaminopimelate containing) => a peptidoglycan with D,D cross-links (meso-diaminopimelate containing) + D-alanine  (system)
   Genes: NQ514_RS10780 [WP_022072121.1]
   Evidence: PMID 11555614

107. peptidoglycan-N-acetylglucosamine deacetylase, EC 3.5.1.104
   Peptidoglycans + H2O => acetate + Deacetylated-Peptidoglycan  (system)
   Genes: NQ514_RS03465 [WP_007285502.1] or NQ514_RS05920 [WP_007286565.1] or NQ514_RS08725 [WP_007286832.1] or pdaA [WP_007287161.1]

108. tRNA adenosine34 deaminase
   H+ + H2O + [tRNAArg2]-adenosine34 => ammonium + Hypoxanthine-37-In-tRNA-Alanines  (system)
   Genes: NQ514_RS01095 [WP_007285684.1]

109. putrescine/spermidine ABC transporter
   ATP + H2O => ADP + H+ + phosphate  (system)
   Genes: NQ514_RS01370 [WP_007285239.1] or NQ514_RS11960 [WP_007286144.1] or NQ514_RS11965 [WP_007286145.1] or potA [WP_007286147.1] or NQ514_RS12610 [WP_007286264.1] or NQ514_RS11970 [WP_022070887.1]

110. oleate kinase
   ATP + oleate => ADP + oleoyl phosphate  (system)
   Genes: NQ514_RS13330 [WP_007286412.1] or NQ514_RS13535 [WP_007286453.1] or NQ514_RS13705 [WP_007286488.1] or NQ514_RS06780 [WP_007287249.1] or fakA [WP_007287385.1] or NQ514_RS10610 [WP_007287856.1]

111. fatty acid kinase
   ATP + Fatty-Acids => ADP + Acyl-Phosphates  (system)
   Genes: fakA [WP_007287385.1]

112. 16S rRNA 2'-O-ribose C1402 methyltransferase, EC 2.1.1.198
   16S rRNA cytosine + S-Adenosyl-L-methionine => 16S-rRNA-2-O-methylcytidine1402 + S-adenosyl-L-homocysteine + H+  (system)
   Genes: rsmI [WP_007287585.1]

113. tRNA m2A37 methyltransferase
   2 Reduced-2Fe-2S-Ferredoxins + 2 S-Adenosyl-L-methionine + 16S -rRNA adenine => S-adenosyl-L-homocysteine + 5'-deoxyadenosine + L-methionine + 2 Oxidized-2Fe-2S-Ferredoxins + 2-O-methyladenosine1067 in 23S rRNA  (system)
   Genes: rlmN [WP_007286536.1]

114. 16S rRNA m62A1518,m62A1519 dimethyltransferase, EC 2.1.1.182
   16S-rRNA-adenine1518-adenine1519 + 4 S-Adenosyl-L-methionine => 16S-rRNA-N6-dimethyladenine1518-1519 + 4 S-adenosyl-L-homocysteine + 4 H+  (system)
   Genes: rsmA [WP_007287597.1]

115. 23S rRNA m5U747 methyltransferase, EC 2.1.1.189
   23S-rRNA-uracil-747 + S-Adenosyl-L-methionine => 23S-rRNA-5-methyluracil747 + S-adenosyl-L-homocysteine + H+  (system)
   Genes: WP_007286457.1

116. cobinamide ABC transporter
   ATP + H2O => ADP + H+ + phosphate  (system)
   Genes: NQ514_RS07425 [WP_039906125.1] or WP_039906598.1

117. diffusion of glycerol
   <=>
   Genes: NQ514_RS12520 [WP_007286246.1]

118. 16S rRNA m4C1402 methyltransferase, EC 2.1.1.199
   16S rRNA cytosine + S-Adenosyl-L-methionine => 16S-rRNA-N4-methylcytidine1402 + S-adenosyl-L-homocysteine + H+  (system)
   Genes: rsmH [WP_007287902.1]

119. 16S rRNA m5C967 methyltransferase, EC 2.1.1.176
   16S-rRNA-cytosine967 + S-Adenosyl-L-methionine => 16S-rRNA-5-O-methylcytosine967 + S-adenosyl-L-homocysteine + H+  (system)
   Genes: rsmB [WP_007286537.1]

120. 23S rRNA m2A2503 methyltransferase, EC 2.1.1.192
   23S-rRNA-adenine-2503 + 2 Reduced-2Fe-2S-Ferredoxins + 2 S-Adenosyl-L-methionine => 23S-rRNA-2-methyladenine2503 + S-adenosyl-L-homocysteine + 5'-deoxyadenosine + L-methionine + 2 Oxidized-2Fe-2S-Ferredoxins  (system)
   Genes: rlmN [WP_007286536.1]